One subsystem of SRR9220605.asm1 (Gibbons-Lab/2021_microbiome_course_data), a genome-scale metabolic model of an organism or community that the file does not name: 17 reactions and 23 genes.
The model file names no subsystems; reactions are grouped by the subsystem or pathway that their identifiers have in BiGG, VMH, KEGG or MetaCyc, so a group may be only a fragment of its pathway.

- Butanol + NADP+ -> Butanal + H+ + NADPH in the cytosol. Alcohol dehydrogenase (butanol) NADP depnedent (EC 1.1.1.-, 1.1.1.1, 1.1.1.188, 1.1.1.2, 1.1.1.21), encoded by k141_259_43.
- Butanal + H+ + NADH <-> 1-Butanol + NAD+ in the cytosol. Butanol synthase (EC 1.1.1.-), encoded by k141_216_86 or k141_259_43 or k141_260_115 or k141_93_166.
- Butanal + H+ + NADPH -> 1-Butanol + NADP+ in the cytosol. Butanol synthase (NADPH) (EC 1.1.1.-, 1.1.1.1, 1.1.1.188, 1.1.1.2, 1.1.1.21), encoded by k141_191_57 or k141_259_43.
- (R)-3-Hydroxybutanoate + NAD+ <-> Acetoacetate + H+ + NADH in the cytosol. 3-HYDROXYBUTYRATE-DEHYDROGENASE-RXN (EC 1.1.1.30), encoded by k141_334_1 or k141_53_324.
- Butanoyl-CoA + H+ + NADPH -> Butanal + CoA + NADP+ in the cytosol. BNOCA, encoded by k141_259_43.
- Butanoyl-CoA + H+ + NADH -> Butanal + CoA + NAD+ in the cytosol. Butyryl-coA reductase (NADH) (EC 1.2.1.10, 1.2.1.57, 1.2.1.87), encoded by k141_259_43.
- R R 2 3 Butanediol + NAD+ <-> R Acetoin + H+ + NADH in the cytosol. R R  butanediol dehydrogenase (EC 1.1.1.4), encoded by k141_324_214 or k141_390_176 or k141_393_88.
- R Acetoin + NAD+ -> Diacetyl + H+ + NADH in the cytosol. Acetoin dehydrogenase (EC 1.1.1.303), encoded by k141_324_214.
- Diacetyl + NADH + H+ -> R Acetoin + NAD+ in the cytosol. ACTD_1, encoded by k141_53_590.
- R Acetoin + NADP+ -> Diacetyl + H+ + NADPH in the cytosol. Acetoin dehydrogenase, encoded by k141_324_214.
- Diacetyl + NADH + H+ -> S-acetoin + NAD+ in the cytosol. SAOR, encoded by k141_53_590.
- Acetaldehyde + Acetyl-CoA + H+ + NADH <-> S-acetoin + CoA + NAD+ in the cytosol. AAAN, encoded by k141_191_6 and k141_53_159.
- ATP + Butyrate (n-C4:0) <-> ADP + Butanoyl phosphate in the cytosol. Butyrate kinase (EC 2.7.2.7), no gene assigned.
- Butanoyl-CoA + Phosphate <-> Butanoyl phosphate + CoA in the cytosol. Phosphate butyryltransferase (EC 2.3.1.19), encoded by k141_53_160.
- Acetoacetyl-CoA + H+ + NADPH <-> (S)-3-Hydroxybutanoyl-CoA + NADP+ in the cytosol. 3-Hydroxybutanoyl-CoA:NADP+ oxidoreductase (EC 1.1.1.157, 1.1.1.35), encoded by k141_390_133.
- CO2 + H2O <-> H+ + Bicarbonate in the cytosol. HCO3 equilibration reaction (EC 4.2.1.1), encoded by k141_259_6 or k141_260_163 or k141_53_827 or k141_63_72 (can also be spontaneous).
- Hydroxymethylglutaryl CoA -> Acetoacetate + Acetyl-CoA in the cytosol. HMGL_2, encoded by k141_390_134 or k141_390_135 or k141_53_189 or k141_80_48.

Genes: k141_191_6, k141_53_159, k141_324_214, k141_53_590, k141_259_43, k141_334_1, k141_53_324, k141_390_176, k141_393_88, k141_216_86, k141_260_115, k141_93_166, k141_191_57, k141_390_133, k141_259_6, k141_260_163, k141_53_827, k141_63_72, k141_390_134, k141_390_135, k141_53_189, k141_80_48, k141_53_160

Subsystem: Butanoate metabolism